Path2Models BMID000000140344: Novobiocin biosynthesis
Organism: Anaplasma phagocytophilum (strain HZ)
1 reaction and 1 gene.
The model assigns no subsystems; reactions are grouped by the KEGG pathway of their KEGG reaction, so a group may be only a fragment of its pathway. Arrows are two-way because the pipeline did not curate directions.

reaction | equation | compartment | EC | gene rule | PMID
L-tyrosine:2-oxoglutarate aminotransferase | 2-oxoglutarate + L-tyrosine zwitterion ⇌ 3-(4-hydroxyphenyl)pyruvate + L-glutamate | intracellular | 2.6.1.1, 2.6.1.5, 2.6.1.57, 2.6.1.9 | APH_0660 | -